One subsystem of JX_bin_19_pep (JianfengLiu1/Biohydrogen_GEMs_iMeta), a genome-scale metabolic model of an organism or community that the file does not name: 3 reactions.
The model file names no subsystems; reactions are grouped by the subsystem or pathway that their identifiers have in BiGG, VMH, KEGG or MetaCyc, so a group may be only a fragment of its pathway.

- Folate + 2 H+ + 2 Nicotinamide adenine dinucleotide - reduced -> 2 Nicotinamide adenine dinucleotide + 5,6,7,8-Tetrahydrofolate in the cytosol. 5,6,7,8-Tetrahydrofolate:NAD+ oxidoreductase (EC 1.5.1.3), no gene assigned.
- 2 Amino 4 hydroxy 6 hydroxymethyl 7 8 dihydropteridine + 4-Aminobenzoate -> Dihydropteroate + H2O in the cytosol. Dihydropteroate synthase, no gene assigned.
- Chorismate + Ammonium -> 4-amino-4-deoxychorismate + H2O in the cytosol. PABB (EC 2.6.1.85), no gene assigned.

Subsystem: Folate biosynthesis